One subsystem of nvulgaris (SophiaSantos/DesignOptimizationMicrobialCommunities), a genome-scale metabolic model of an organism or community that the file does not name: 3 reactions.
The model file names no subsystems; reactions are grouped by the subsystem or pathway that their identifiers have in BiGG, VMH, KEGG or MetaCyc, so a group may be only a fragment of its pathway.

1. L-Alanine<=>D-Alanine
   ala L L-Alanine <=> ala D D-Alanine  (CYTOPLASMIC)

2. D-Alanine+2-Oxoglutarate<=>Pyruvate+D-Glutamate
   ala D D-Alanine + akg 2-Oxoglutarate <=> glu D D-Glutamate + pyr Pyruvate  (CYTOPLASMIC)

3. ATP+2D-Alanine=>ADP+Orthophosphate+D-Alanyl-D-alanine
   2 ala D D-Alanine + atp ATP => adp ADP + pi Orthophosphate + alaala D-Alanyl-D-alanine  (CYTOPLASMIC)

Subsystem: D-Alanine metabolism